Oxidative phosphorylation in Saccharomyces cerevisiae S288C
Subsystem of Model Exported from COBRA Toolbox (hongzhonglu/yeast_GEM_multi_omics_analysis), a genome-scale metabolic model of Saccharomyces cerevisiae S288C. It holds 11 reactions and 54 genes.

reaction | equation | compartment | EC | gene rule | PMID
r_0226: ATP synthase | ADP + 3 H+ + phosphate → ATP + 2 H+ + H2O | cytoplasm | - | ATP8 [Q0080] and ATP6 [Q0085] and OLI1 [Q0130] and ATP1 [YBL099W] and ATP3 [YBR039W] and ATP16 [YDL004W] and ATP5 [YDR298C] and ATP17 [YDR377W] and ATP2 [YJR121W] and ATP7 [YKL016C] and ATP14 [YLR295C] and ATP18 [YML081C-A] and ATP4 [YPL078C] and ATP15 [YPL271W] and TIM11 [YDR322C-A] and ATP20 [YPR020W] and ATP19 [YOL077W-A] | -
r_0568: inorganic diphosphatase | diphosphate + H2O → H+ + 2 phosphate | cytoplasm | - | IPP1 [YBR011C] | -
r_0569: inorganic diphosphatase | diphosphate + H2O → H+ + 2 phosphate | cytoplasm | - | PPA2 [YMR267W] | -
r_0770: NADH dehydrogenase, cytosolic/mitochondrial | H+ + NADH + ubiquinone-6 → NAD + ubiquinol-6 | cytoplasm | - | NDE2 [YDL085W] or NDE1 [YMR145C] | -
r_0773: NADH:ubiquinone oxidoreductase | H+ + NADH + ubiquinone-6 → NAD + ubiquinol-6 | cytoplasm | - | NDI1 [YML120C] | -
r_4723: polyphosphate phosphohydrolase, v | H2O + polyphosphate ⇌ H+ + 2 phosphate | cytoplasm | - | PPX1 [YHR201C] or PPN1 [YDR452W] | -
r_4724: polyphosphate phosphohydrolase, m | H2O + polyphosphate ⇌ H+ + 2 phosphate | cytoplasm | - | PPX1 [YHR201C] or PPN1 [YDR452W] | -
r_4725: polyphosphate phosphohydrolase, n | H2O + polyphosphate ⇌ H+ + 2 phosphate | cytoplasm | - | PPX1 [YHR201C] or PPN1 [YDR452W] | -
r_0438: ferrocytochrome-c:oxygen oxidoreductase | ferrocytochrome c + 1.266 H+ + 0.25 oxygen → ferricytochrome c + 0.633 H+ + 0.5 H2O | cytoplasm | - | (COX1 [Q0045] and COX2 [Q0250] and COX3 [Q0275] and COX9 [YDL067C] and CYC7 [YEL039C] and COX4 [YGL187C] and COX13 [YGL191W] and COX6 [YHR051W] and COX5B [YIL111W] and COX12 [YLR038C] and COX8 [YLR395C] and COX7 [YMR256C]) or (COX1 [Q0045] and COX2 [Q0250] and COX3 [Q0275] and COX9 [YDL067C] and CYC7 [YEL039C] and COX4 [YGL187C] and COX13 [YGL191W] and COX6 [YHR051W] and COX12 [YLR038C] and COX8 [YLR395C] and COX7 [YMR256C] and COX5A [YNL052W]) or (COX1 [Q0045] and COX2 [Q0250] and COX3 [Q0275] and COX9 [YDL067C] and COX4 [YGL187C] and COX13 [YGL191W] and COX6 [YHR051W] and COX5B [YIL111W] and CYC1 [YJR048W] and COX12 [YLR038C] and COX8 [YLR395C] and COX7 [YMR256C]) or (COX1 [Q0045] and COX2 [Q0250] and COX3 [Q0275] and COX9 [YDL067C] and COX4 [YGL187C] and COX13 [YGL191W] and COX6 [YHR051W] and CYC1 [YJR048W] and COX12 [YLR038C] and COX8 [YLR395C] and COX7 [YMR256C] and COX5A [YNL052W]) or (COX1 [Q0045] and COX2 [Q0250] and COX3 [Q0275] and COX9 [YDL067C] and COX23 [YHR116W] and COX20 [YDR231C] and COX18 [YGR062C] and COX16 [YJL003W] and COX11 [YPL132W] and COX19 [YLL018C-A]) | -
r_0439: ubiquinol:ferricytochrome c reductase | 2 ferricytochrome c + 1.266 H+ + ubiquinol-6 → 2 ferrocytochrome c + 2.532 H+ + ubiquinone-6 | cytoplasm | - | (COB [Q0105] and COR1 [YBL045C] and QCR7 [YDR529C] and RIP1 [YEL024W] and CYC7 [YEL039C] and QCR6 [YFR033C] and QCR9 [YGR183C] and QCR10 [YHR001W-A] and QCR8 [YJL166W] and CYT1 [YOR065W] and QCR2 [YPR191W]) or (COB [Q0105] and COR1 [YBL045C] and QCR7 [YDR529C] and RIP1 [YEL024W] and QCR6 [YFR033C] and QCR9 [YGR183C] and QCR10 [YHR001W-A] and QCR8 [YJL166W] and CYC1 [YJR048W] and CYT1 [YOR065W] and QCR2 [YPR191W]) | -
r_4382: thiosulfate:ferricytochrome-c oxidoreductase | 2 ferricytochrome c + 2 thiosulfate ⇌ 2 ferrocytochrome c + tetrathionate | cytoplasm | - | - | -